AGORA2 Escherichia coli 07798: Glutamate metabolism
Organism: Escherichia coli 07798
12 reactions and 23 genes.

1. D-Glutamate hydro-lyase (cyclizing)
   D-Glutamate <=> 5-Oxo-D-proline + H2O  (cytosol)
   Genes: BE42_RS08605

2. glutamate racemase, EC 5.1.1.3
   D-Glutamate <=> L-glutamate  (cytosol)
   Genes: 1005566.3.4502.peg

3. 4-aminobutyrate transaminase, EC 2.6.1.19
   4-Aminobutanoate + 2-Oxoglutarate <=> L-glutamate + Succinic semialdehyde  (cytosol)
   Genes: BE42_RS08475

4. L-Alanine Transaminase, EC 2.6.1.2
   2-Oxoglutarate + L-alanine <=> L-glutamate + Pyruvate  (cytosol)
   Genes: 1005566.3.2798.peg

5. ATP:L-glutamate 1-phosphotransferase
   ATP + L-glutamate + H+ <=> ADP + L-Glutamyl 1-phosphate  (cytosol)
   Genes: BE42_RS07260 or WP_000111269.1

6. Glutamine Synthetase, EC 6.3.1.2
   ATP + L-glutamate + Ammonium => ADP + L-glutamine + H+ + phosphate  (cytosol)
   Genes: 1005566.3.4392_18.peg

7. glutaminase, EC 1.4.1.13, 1.4.7.1, 3.5.1.2, 3.5.1.38, 4.3.3.6, 6.3.4.2, 6.3.5.2, 6.3.5.4, 6.3.5.5
   L-glutamine + H2O => L-glutamate + Ammonium  (cytosol)
   Genes: 1005566.3.2043.peg or 1005566.3.600.peg

8. Glutamate Decarboxylase, EC 4.1.1.15
   L-glutamate + H+ => 4-Aminobutanoate + CO2  (cytosol)
   Genes: (BE42_RS04380 or BE42_RS04375 or BE42_RS13720 or BE42_RS00005) or (WP_000978668.1 or WP_001490490.1)

9. L-Glutamate:NADP+ oxidoreductase (transaminating), EC 1.4.1.13
   2 L-glutamate + NADP+ <=> 2-Oxoglutarate + L-glutamine + H+ + NADPH  (cytosol)
   Genes: (BE42_RS05715 or BE42_RS08550) and BE42_RS05720

10. glutamate synthase (NADH2), EC 1.4.1.13
   2-Oxoglutarate + L-glutamine + H+ + NADH => 2 L-glutamate + NAD+  (cytosol)
   Genes: 1005566.3.2959_2.peg or 1005566.3.3346_2.peg or 1005566.3.3713_1.peg or 1005566.3.3714_2.peg

11. 1-pyrroline-5-carboxylate dehydrogenase, EC 1.5.1.12
   1-Pyrroline-5-carboxylate + 2 H2O + NAD+ => L-glutamate + H+ + NADH  (cytosol)
   Genes: BE42_RS16785

12. 1-pyrroline-5-carboxylate dehydrogenase, EC 1.5.1.12
   L-Glutamate 5-semialdehyde + H2O + NAD+ => L-glutamate + 2 H+ + NADH  (cytosol)
   Genes: BE42_RS16785